A KEGG organism pathway
Organism: Xanthomonas cerealis (Prokaryotes > Bacteria > other Gammaproteobacteria > Xanthomonas)
Derived from the reference map by orthology, which does not show that the pathway is active here.
Only part of this genome's gene assignments is listed here.

## Reaction sequence 1 (genes listed for only part of it)
1. Acetyl-[acyl-carrier protein] + Malonyl-[acyl-carrier protein] => Acetoacetyl-[acp]. Acetyl-[acyl-carrier protein] + Malonyl-[acyl-carrier protein] <=> Acetoacetyl-[acp] + CO2 + Acyl-carrier protein (R04355, EC 2.3.1.179). Catalysed by 3-oxoacyl-[acyl-carrier-protein] synthase II: fabF (KHA79_14700).
2. Acetoacetyl-[acp] => (3R)-3-Hydroxybutanoyl-[acyl-carrier protein]. Reaction R04533.
3. (3R)-3-Hydroxybutanoyl-[acyl-carrier protein] => But-2-enoyl-[acyl-carrier protein]. (3R)-3-Hydroxybutanoyl-[acyl-carrier protein] <=> But-2-enoyl-[acyl-carrier protein] + H2O (R04428, EC 4.2.1.59). Catalysed by 3-hydroxyacyl-[acyl-carrier protein] dehydratase / trans-2-decenoyl-[acyl-carrier protein] isomerase: fabA (KHA79_16885); 3-hydroxyacyl-[acyl-carrier-protein] dehydratase: fabZ (KHA79_07110).
4. But-2-enoyl-[acyl-carrier protein] => Butyryl-[acp]. Reaction R04429 or R04430.
5. Butyryl-[acp] + Malonyl-[acyl-carrier protein] => 3-Oxohexanoyl-[acp]. Butyryl-[acp] + Malonyl-[acyl-carrier protein] <=> 3-Oxohexanoyl-[acp] + CO2 + Acyl-carrier protein (R04952, EC 2.3.1.179). Catalysed by 3-oxoacyl-[acyl-carrier-protein] synthase II: fabF.
6. 3-Oxohexanoyl-[acp] => (3R)-3-Hydroxyhexanoyl-[acyl-carrier protein]. Reaction R04953.
7. (3R)-3-Hydroxyhexanoyl-[acyl-carrier protein] => trans-Hex-2-enoyl-[acp]. (3R)-3-Hydroxyhexanoyl-[acyl-carrier protein] <=> trans-Hex-2-enoyl-[acp] + H2O (R04954, EC 4.2.1.59). Catalysed by 3-hydroxyacyl-[acyl-carrier protein] dehydratase / trans-2-decenoyl-[acyl-carrier protein] isomerase: fabA; 3-hydroxyacyl-[acyl-carrier-protein] dehydratase: fabZ.
8. trans-Hex-2-enoyl-[acp] => Hexanoyl-[acp]. Reaction R04955 or R04956.
9. Hexanoyl-[acp] + Malonyl-[acyl-carrier protein] => 3-Oxooctanoyl-[acp]. Hexanoyl-[acp] + Malonyl-[acyl-carrier protein] <=> 3-Oxooctanoyl-[acp] + CO2 + Acyl-carrier protein (R04957, EC 2.3.1.179). Catalysed by 3-oxoacyl-[acyl-carrier-protein] synthase II: fabF.
10. 3-Oxooctanoyl-[acp] => (3R)-3-Hydroxyoctanoyl-[acyl-carrier protein]. Reaction R04536.
11. (3R)-3-Hydroxyoctanoyl-[acyl-carrier protein] => trans-Oct-2-enoyl-[acp]. (3R)-3-Hydroxyoctanoyl-[acyl-carrier protein] <=> trans-Oct-2-enoyl-[acp] + H2O (R04537, EC 4.2.1.59). Catalysed by 3-hydroxyacyl-[acyl-carrier protein] dehydratase / trans-2-decenoyl-[acyl-carrier protein] isomerase: fabA; 3-hydroxyacyl-[acyl-carrier-protein] dehydratase: fabZ.
12. trans-Oct-2-enoyl-[acp] => Octanoyl-[acp]. Reaction R04958 or R04959.
13. Octanoyl-[acp] + Malonyl-[acyl-carrier protein] => 3-Oxodecanoyl-[acp]. Octanoyl-[acp] + Malonyl-[acyl-carrier protein] <=> 3-Oxodecanoyl-[acp] + CO2 + Acyl-carrier protein (R04960, EC 2.3.1.179). Catalysed by 3-oxoacyl-[acyl-carrier-protein] synthase II: fabF.
14. 3-Oxodecanoyl-[acp] => (3R)-3-Hydroxydecanoyl-[acyl-carrier protein]. Reaction R04534.
15. (3R)-3-Hydroxydecanoyl-[acyl-carrier protein] => trans-Dec-2-enoyl-[acp]. (3R)-3-Hydroxydecanoyl-[acyl-carrier protein] <=> trans-Dec-2-enoyl-[acp] + H2O (R04535, EC 4.2.1.59). Catalysed by 3-hydroxyacyl-[acyl-carrier protein] dehydratase / trans-2-decenoyl-[acyl-carrier protein] isomerase: fabA; 3-hydroxyacyl-[acyl-carrier-protein] dehydratase: fabZ.
16. trans-Dec-2-enoyl-[acp] => Decanoyl-[acp]. Reaction R04961 or R04962.
17. Decanoyl-[acp] + Malonyl-[acyl-carrier protein] => 3-Oxododecanoyl-[acp]. Decanoyl-[acp] + Malonyl-[acyl-carrier protein] <=> 3-Oxododecanoyl-[acp] + CO2 + Acyl-carrier protein (R04963, EC 2.3.1.179). Catalysed by 3-oxoacyl-[acyl-carrier-protein] synthase II: fabF.
18. 3-Oxododecanoyl-[acp] => (3R)-3-Hydroxydodecanoyl-[acyl-carrier protein]. Reaction R04964.
19. (3R)-3-Hydroxydodecanoyl-[acyl-carrier protein] => trans-Dodec-2-enoyl-[acp]. (3R)-3-Hydroxydodecanoyl-[acyl-carrier protein] <=> trans-Dodec-2-enoyl-[acp] + H2O (R04965, EC 4.2.1.59). Catalysed by 3-hydroxyacyl-[acyl-carrier protein] dehydratase / trans-2-decenoyl-[acyl-carrier protein] isomerase: fabA; 3-hydroxyacyl-[acyl-carrier-protein] dehydratase: fabZ.
20. trans-Dodec-2-enoyl-[acp] => Dodecanoyl-[acyl-carrier protein]. Reaction R04724 or R04725.
21. Dodecanoyl-[acyl-carrier protein] + Malonyl-[acyl-carrier protein] => 3-Oxotetradecanoyl-[acp]. Dodecanoyl-[acyl-carrier protein] + Malonyl-[acyl-carrier protein] <=> 3-Oxotetradecanoyl-[acp] + CO2 + Acyl-carrier protein (R04726, EC 2.3.1.179). Catalysed by 3-oxoacyl-[acyl-carrier-protein] synthase II: fabF.
22. 3-Oxotetradecanoyl-[acp] => (3R)-3-Hydroxytetradecanoyl-[acyl-carrier protein]. Reaction R04566.
23. (3R)-3-Hydroxytetradecanoyl-[acyl-carrier protein] => trans-Tetradec-2-enoyl-[acp]. (3R)-3-Hydroxytetradecanoyl-[acyl-carrier protein] <=> trans-Tetradec-2-enoyl-[acp] + H2O (R04568, EC 4.2.1.59). Catalysed by 3-hydroxyacyl-[acyl-carrier protein] dehydratase / trans-2-decenoyl-[acyl-carrier protein] isomerase: fabA; 3-hydroxyacyl-[acyl-carrier-protein] dehydratase: fabZ.
24. trans-Tetradec-2-enoyl-[acp] => Tetradecanoyl-[acp]. Reaction R04966 or R04967.
25. Tetradecanoyl-[acp] + Malonyl-[acyl-carrier protein] => 3-Oxohexadecanoyl-[acp]. Tetradecanoyl-[acp] + Malonyl-[acyl-carrier protein] <=> 3-Oxohexadecanoyl-[acp] + CO2 + Acyl-carrier protein (R04968, EC 2.3.1.179). Catalysed by 3-oxoacyl-[acyl-carrier-protein] synthase II: fabF.
26. 3-Oxohexadecanoyl-[acp] => (3R)-3-Hydroxypalmitoyl-[acyl-carrier protein]. Reaction R04543.
27. (3R)-3-Hydroxypalmitoyl-[acyl-carrier protein] => trans-Hexadec-2-enoyl-[acp]. (3R)-3-Hydroxypalmitoyl-[acyl-carrier protein] <=> trans-Hexadec-2-enoyl-[acp] + H2O (R04544, EC 4.2.1.59). Catalysed by 3-hydroxyacyl-[acyl-carrier protein] dehydratase / trans-2-decenoyl-[acyl-carrier protein] isomerase: fabA; 3-hydroxyacyl-[acyl-carrier-protein] dehydratase: fabZ.
28. trans-Hexadec-2-enoyl-[acp] => Hexadecanoyl-[acp]. Reaction R04969 or R04970.

## Further reactions
- Acetyl-CoA => Malonyl-CoA. ATP + Acetyl-CoA + HCO3- <=> ADP + Orthophosphate + Malonyl-CoA (R00742, EC 6.4.1.2). Catalysed by acetyl-CoA carboxylase, biotin carboxylase subunit: accC (KHA79_17765); acetyl-CoA carboxylase carboxyl transferase subunit alpha: KHA79_07085.
- Hexadecanoyl-[acp] => 3-Oxostearoyl-[acp]. Hexadecanoyl-[acp] + Malonyl-[acyl-carrier protein] <=> 3-Oxostearoyl-[acp] + Acyl-carrier protein + CO2 (R07762, EC 2.3.1.179). Catalysed by 3-oxoacyl-[acyl-carrier-protein] synthase II: fabF.
- (3R)-3-Hydroxyoctadecanoyl-[acyl-carrier protein] => (2E)-Octadecenoyl-[acp]. (3R)-3-Hydroxyoctadecanoyl-[acyl-carrier protein] <=> (2E)-Octadecenoyl-[acp] + H2O (R07764, EC 2.3.1.-, 4.2.1.-). Catalysed by 3-hydroxyacyl-[acyl-carrier-protein] dehydratase: fabZ.

The pathway described above: Fatty acid metabolism - Xanthomonas cerealis
KEGG pathway xcs01212
Class: Pathway map

## Modules complete in this genome
- Fatty acid biosynthesis, elongation (M00083)
